Arginine and proline metabolism in Levilactobacillus brevis subsp. gravesensis
Subsystem of Lactobacillus brevis subsp. gravesensis ATCC 27305 (Tjmoutinho/Lactobacillus), a genome-scale metabolic model of Levilactobacillus brevis subsp. gravesensis. It holds 22 reactions and 18 genes.
The model file names no subsystems; reactions are grouped by the subsystem or pathway that their identifiers have in BiGG, VMH, KEGG or MetaCyc, so a group may be only a fragment of its pathway.

1. gamma-glutamyl-gamma aminobutyric acid dehydrogenase (rxn05127_c), EC 1.2.1.-
   H2O + NADP + gamma-glutamyl-gamma-butyraldehyde -> NADPH + 2 H+ + gamma-Glutamyl-GABA  (cytosol)
   Genes: 525310_._3_._peg_._1537

2. L-Arginine iminohydrolase (rxn00395_c), EC 3.5.3.6
   H2O + L-Arginine -> NH3 + Citrulline  (cytosol)
   Genes: 525310_._3_._peg_._374 or 525310_._3_._peg_._374

3. N2-Acetyl-L-ornithine:2-oxoglutarate aminotransferase (rxn01637_c), EC 2.6.1.11
   2-Oxoglutarate + N-Acetylornithine <-> L-Glutamate + 2-Acetamido-5-oxopentanoate  (cytosol)
   Genes: 525310_._3_._peg_._1758

4. ATP:L-glutamate 5-phosphotransferase (rxn00179_c), EC 2.7.2.11
   ATP + L-Glutamate <-> ADP + L-Glutamyl 5-phosphate  (cytosol)
   Genes: 525310_._3_._peg_._1519

5. L-glutamate-5-semialdehyde:NADP+ 5-oxidoreductase (phosphorylating) (rxn02373_c), EC 1.2.1.41
   NADPH + H+ + L-Glutamyl 5-phosphate -> NADP + Phosphate + L-Glutamate5-semialdehyde  (cytosol)
   Genes: 525310_._3_._peg_._1518

6. L-glutamate 5-semialdehyde dehydratase (spontaneous) (rxn02374_c)
   L-Glutamate5-semialdehyde -> H2O + H+ + 1-Pyrroline-5-carboxylate  (cytosol)

7. L-Proline:NADP+ 5-oxidoreductase (rxn00931_c), EC 1.5.1.2
   NADP + L-Proline <-> NADPH + 2 H+ + 1-Pyrroline-5-carboxylate  (cytosol)
   Genes: 525310_._3_._peg_._2621

8. L-Proline:NAD+ 5-oxidoreductase (rxn00929_c), EC 1.5.1.2
   NAD + L-Proline <-> NADH + 2 H+ + 1-Pyrroline-5-carboxylate  (cytosol)
   Genes: 525310_._3_._peg_._2621

9. Acetyl-CoA:L-glutamate N-acetyltransferase (rxn00192_c), EC 2.3.1.1
   Acetyl-CoA + L-Glutamate -> CoA + H+ + N-Acetyl-L-glutamate  (cytosol)
   Genes: 525310_._3_._peg_._1756

10. N2-Acetyl-L-ornithine:L-glutamate N-acetyltransferase (rxn01636_c), EC 2.3.1.35
   L-Glutamate + N-Acetylornithine <-> Ornithine + N-Acetyl-L-glutamate  (cytosol)
   Genes: 525310_._3_._peg_._1756

11. L-ornithine carboxy-lyase (putrescine-forming) (rxn00470_c), EC 4.1.1.17
   Ornithine + H+ -> CO2 + Putrescine  (cytosol)
   Genes: 525310_._3_._peg_._1531

12. putrescine:2-oxoglutarate aminotransferase (rxn00856_c), EC 2.6.1.29, 2.6.1.82
   2-Oxoglutarate + Putrescine <-> L-Glutamate + 4-Aminobutanal  (cytosol)
   Genes: 525310_._3_._peg_._1638

13. 4-Aminobutyraldehyde:NAD+ oxidoreductase (rxn01459_c), EC 1.2.1.3
   H2O + NADP + 4-Aminobutanal -> NADPH + 2 H+ + GABA  (cytosol)
   Genes: 525310_._3_._peg_._2444

14. 4-Guanidinobutanoate amidinohydrolase (rxn01462_c), EC 3.5.3.7
   H2O + 4-Guanidinobutanoate <-> Urea + GABA  (cytosol)
   Genes: 525310_._3_._peg_._143 or 525310_._3_._peg_._1487

15. 4-aminobutanal:NAD+ 1-oxidoreductase (rxn01851_c), EC 1.2.1.-, 1.2.1.19, 1.2.1.3
   H2O + NAD + 4-Aminobutanal -> NADH + 2 H+ + GABA  (cytosol)
   Genes: 525310_._3_._peg_._2444 or 525310_._3_._peg_._1537

16. Carbamoyl-phosphate:L-ornithine carbamoyltransferase (rxn01019_c), EC 2.1.3.3
   Ornithine + Carbamoylphosphate -> Phosphate + H+ + Citrulline  (cytosol)
   Genes: 525310_._3_._peg_._375

17. ATP:N-acetyl-L-glutamate 5-phosphotransferase (rxn01917_c), EC 2.7.2.8
   ATP + N-Acetyl-L-glutamate <-> ADP + n-acetylglutamyl-phosphate  (cytosol)
   Genes: 525310_._3_._peg_._1757 or 525310_._3_._peg_._1757

18. N-acetyl-L-glutamate-5-semialdehyde:NADP+ 5-oxidoreductase (phosphrylating) (rxn02465_c), EC 1.2.1.38
   NADPH + H+ + n-acetylglutamyl-phosphate -> NADP + Phosphate + 2-Acetamido-5-oxopentanoate  (cytosol)
   Genes: 525310_._3_._peg_._2850

19. 4-Guanidinobutanamide amidohydrolase (rxn02275_c), EC 3.5.1.4
   H2O + 4-Guanidinobutanamide -> NH3 + 4-Guanidinobutanoate  (cytosol)
   Genes: 525310_._3_._peg_._474

20. rxn05126 (rxn05126_c), EC 1.2.1.-
   H2O + NAD + gamma-glutamyl-gamma-butyraldehyde -> NADH + 2 H+ + gamma-Glutamyl-GABA  (cytosol)
   Genes: 525310_._3_._peg_._1537

21. N2-succinyl-L-arginine iminohydrolase (decarboxylating) (rxn02927_c), EC 2.6.1.69, 3.5.3.23
   2 H2O + 2 H+ + N2-Succinyl-L-arginine -> CO2 + 2 NH3 + N2-Succinyl-L-ornithine  (cytosol)
   Genes: 525310_._3_._peg_._374

22. Agmatine iminohydrolase (rxn01029_c), EC 3.5.3.12
   H2O + Agmatine -> NH3 + N-Carbamoylputrescine  (cytosol)
   Genes: 525310_._3_._peg_._151 or 525310_._3_._peg_._153